Pathway: Aminobenzoate degradation - Pseudonocardia sp. HH130630-07
KEGG pathway phh00627
Organism: Pseudonocardia sp. HH130630-07 (Prokaryotes > Bacteria > Actinomycetota > Pseudonocardia)
Projected from a reference pathway through KEGG orthologs, so not all of it need apply to this organism.
Only part of this genome's gene assignments is listed here.
Class: Metabolism > Xenobiotics biodegradation and metabolism

[Reactions]
- Benzoyl phosphate => Benzoate. Benzoyl phosphate + H2O <=> Benzoate + Orthophosphate (R01421, EC 3.6.1.7). Catalysed by acylphosphatase: AFB00_20265.
- 4-Hydroxybenzaldehyde => 4-Hydroxybenzoate. 4-Hydroxybenzaldehyde + NAD+ + H2O <=> 4-Hydroxybenzoate + NADH + H+ (R01293, EC 1.2.1.28). Catalysed by benzaldehyde dehydrogenase (NAD): AFB00_24515.
- 4-Hydroxyphenylglyoxylate => 4-Hydroxybenzaldehyde. 4-Hydroxyphenylglyoxylate <=> 4-Hydroxybenzaldehyde + CO2 (R02672, EC 4.1.1.7). Catalysed by benzoylformate decarboxylase: AFB00_24885.
- alpha-Oxo-benzeneacetic acid => Benzaldehyde. alpha-Oxo-benzeneacetic acid <=> Benzaldehyde + CO2 (R01764, EC 4.1.1.7). Catalysed by benzoylformate decarboxylase: AFB00_24885.
- Benzaldehyde => Benzoate. Benzaldehyde + NAD+ + H2O <=> Benzoate + NADH + H+ (R01419, EC 1.2.1.28). Catalysed by benzaldehyde dehydrogenase (NAD): AFB00_24515.
- Phenol => Catechol. Phenol + Oxygen + NADPH + H+ <=> Catechol + NADP+ + H2O (R00815, EC 1.14.13.7). Catalysed by phenol 2-monooxygenase (NADPH): AFB00_24075, AFB00_30345.
- Crotonoyl-CoA => (S)-3-Hydroxybutanoyl-CoA. (S)-3-Hydroxybutanoyl-CoA <=> Crotonoyl-CoA + H2O (R03026, EC 4.2.1.17). Catalysed by enoyl-CoA hydratase: AFB00_04460, AFB00_14675.
- Benzamide => Benzoate. Benzamide + H2O <=> Benzoate + Ammonia (R05590, EC 3.5.1.4). Catalysed by amidase: AFB00_09840, AFB00_13270, AFB00_18350, AFB00_25015, AFB00_30795.
- 2-Pyrone-4,6-dicarboxylate => (1E)-4-Oxobut-1-ene-1,2,4-tricarboxylate. 2-Pyrone-4,6-dicarboxylate + H2O <=> (1E)-4-Oxobut-1-ene-1,2,4-tricarboxylate (R04277, EC 3.1.1.57). Catalysed by 2-pyrone-4,6-dicarboxylate lactonase: AFB00_07640.

[Other genes on the map]
- AFB00_24520: p-hydroxycinnamoyl CoA hydratase/lyase [K18383; EC 4.1.2.61]
